One subsystem of iCBI665 (TrinhLab/ctherm-gem), a genome-scale metabolic model of an organism or community that the file does not name: 20 reactions and 21 genes.
The model file names no subsystems; reactions are grouped by the subsystem or pathway that their identifiers have in BiGG, VMH, KEGG or MetaCyc, so a group may be only a fragment of its pathway.

1. L Tyrosine tRNATyr ligase AMP forming, EC 6.1.1.1
   ATP + L-Tyrosine + tRNA(Tyr) => PPi + AMP + H+ + L-Tyrosyl-tRNA(Tyr)  (cytosol_0)
   Genes: CLO1313_RS07580_CDS_1

2. L Alanine tRNAAla ligase AMP forming, EC 6.1.1.7
   ATP + L-Alanine + tRNA(Ala) => PPi + AMP + H+ + L-Alanyl-tRNA  (cytosol_0)
   Genes: CLO1313_RS03875_CDS_1

3. L Arginine tRNAArg ligase AMP forming, EC 6.1.1.19
   ATP + L-Arginine + tRNA(Arg) => PPi + AMP + H+ + L-Arginyl-tRNA  (cytosol_0)
   Genes: CLO1313_RS13235_CDS_1

4. L Asparagine tRNAAsn ligase AMP forming, EC 6.1.1.22
   ATP + L-Asparagine + tRNA(Asn) => PPi + AMP + H+ + Asn-tRNA(Asn)  (cytosol_0)
   Genes: CLO1313_RS10955_CDS_1

5. L Cysteine tRNACys ligase AMP forming, EC 6.1.1.15, 6.1.1.16
   ATP + L-Cysteine + tRNA(Cys) => PPi + AMP + H+ + L-Cysteinyl-tRNA(Cys)  (cytosol_0)
   Genes: CLO1313_RS13835_CDS_1

6. L Glutamine tRNAGln ligase AMP forming, EC 6.1.1.18
   ATP + L-Glutamine + tRNA(Gln) => PPi + AMP + H+ + Gln-tRNA(Gln)  (cytosol_0)
   Genes: CLO1313_RS06610_CDS_1

7. glycine tRNAGly ligase AMP forming, EC 6.1.1.14
   ATP + Glycine + tRNA(Gly) => PPi + AMP + H+ + Glycyl-tRNA(Gly)  (cytosol_0)
   Genes: CLO1313_RS04830_CDS_1

8. L Histidine tRNAHis ligase AMP forming, EC 6.1.1.21
   ATP + L-Histidine + tRNA(His) => PPi + AMP + H+ + L-Histidyl-tRNA(His)  (cytosol_0)
   Genes: CLO1313_RS04720_CDS_1

9. L Isoleucine tRNAIle ligase AMP forming, EC 6.1.1.5
   ATP + L-Isoleucine + tRNA(Ile) => PPi + AMP + H+ + L-Isoleucyl-tRNA(Ile)  (cytosol_0)
   Genes: CLO1313_RS07255_CDS_1

10. L Leucine tRNALeu ligase AMP forming, EC 6.1.1.4
   ATP + L-Leucine + tRNA(Leu) => PPi + AMP + H+ + L-Leucyl-tRNA  (cytosol_0)
   Genes: CLO1313_RS05200_CDS_1

11. Lysyl tRNA synthetase, EC 6.1.1.6
   ATP + L-Lysine + tRNA(Lys) => PPi + AMP + H+ + L-Lysine-tRNA (Lys)  (cytosol_0)
   Genes: CLO1313_RS02040_CDS_1

12. L Methionine tRNAMet ligase AMP forming, EC 6.1.1.10
   ATP + L-Methionine + tRNA(Met) => PPi + AMP + H+ + L-Methionyl-tRNA  (cytosol_0)
   Genes: CLO1313_RS13995_CDS_1

13. L Phenylalanine tRNAAla ligase AMP forming, EC 6.1.1.20
   ATP + L-Phenylalanine + tRNA(Phe) => PPi + AMP + H+ + L-Phenylalanyl-tRNA(Phe)  (cytosol_0)
   Genes: CLO1313_RS10215_CDS_1 or CLO1313_RS10210_CDS_1

14. L proline tRNAPro ligase AMP forming, EC 6.1.1.15
   ATP + L-Proline + tRNA(Pro) => PPi + AMP + 2 H+ + L-Prolyl-tRNA(Pro)  (cytosol_0)
   Genes: CLO1313_RS02525_CDS_1

15. L Serine tRNASer ligase AMP forming, EC 6.1.1.11
   ATP + L-Serine + tRNA(Ser) => PPi + AMP + 2 H+ + L-Seryl-tRNA(Ser)  (cytosol_0)
   Genes: CLO1313_RS00060_CDS_1

16. L Threonine tRNAThr ligase AMP forming, EC 6.1.1.3
   ATP + L-Threonine + tRNA(Thr) => PPi + AMP + 2 H+ + L-Threonyl-tRNA(Thr)  (cytosol_0)
   Genes: CLO1313_RS05240_CDS_1

17. L Tryptophan tRNATrp ligase AMP forming, EC 6.1.1.2
   ATP + L-Tryptophan + tRNA(Trp) => PPi + AMP + H+ + L-Tryptophanyl-tRNA(Trp)  (cytosol_0)
   Genes: CLO1313_RS07755_CDS_1

18. L Valine tRNAVal ligase AMP forming, EC 6.1.1.9
   ATP + L-Valine + tRNA(Val) => PPi + AMP + H+ + L-Valyl-tRNA(Val)  (cytosol_0)
   Genes: CLO1313_RS09625_CDS_1

19. L Aspartate tRNAAsp ligase AMP forming, EC 6.1.1.12, 6.1.1.23
   ATP + L-Aspartate + tRNA(Asp) => PPi + AMP + H+ + L-Aspartyl-tRNA(Asp)  (cytosol_0)
   Genes: CLO1313_RS04725_CDS_1 or CLO1313_RS11720_CDS_1

20. CustomReaction, EC 6.1.1.11
   ATP + L-Serine + tRNA(SeCys) => PPi + AMP + 4 H+ + L-Seryl-tRNA(Sec)  (cytosol_0)
   Genes: CLO1313_RS00060_CDS_1

Genes: CLO1313_RS07580_CDS_1, CLO1313_RS03875_CDS_1, CLO1313_RS13235_CDS_1, CLO1313_RS10955_CDS_1, CLO1313_RS13835_CDS_1, CLO1313_RS06610_CDS_1, CLO1313_RS04830_CDS_1, CLO1313_RS04720_CDS_1, CLO1313_RS07255_CDS_1, CLO1313_RS05200_CDS_1, CLO1313_RS02040_CDS_1, CLO1313_RS13995_CDS_1, CLO1313_RS10215_CDS_1, CLO1313_RS10210_CDS_1, CLO1313_RS02525_CDS_1, CLO1313_RS00060_CDS_1, CLO1313_RS05240_CDS_1, CLO1313_RS07755_CDS_1, CLO1313_RS09625_CDS_1, CLO1313_RS04725_CDS_1, CLO1313_RS11720_CDS_1

Subsystem: tRNA charging